KBase model GCF_000092105.1: Glycerophospholipid metabolism
Organism: Planctopirus limnophila DSM 3776
86 reactions and 14 genes.
The model file names no subsystems; reactions are grouped by the subsystem or pathway that their identifiers have in BiGG, VMH, KEGG or MetaCyc, so a group may be only a fragment of its pathway.

- H2O + 1-Acyl-sn-glycero-3-phosphoethanolamine hexadec-9-enoyl ⇌ H+ + Glycerophosphoethanolamine + hexadecenoate in the cytosol. Lysophospholipase L1 (2-acylglycerophosphoethanolamine, n-C16:1) (periplasm) (EC 3.1.1.5), encoded by PLIM_RS06615 and PLIM_RS22410.
- H2O + 2-Acyl-sn-glycero-3-phosphoethanolamine dodecanoyl ⇌ H+ + Glycerophosphoethanolamine + ddca in the cytosol. Lysophospholipase L2 (2-acylglycerophosphoethanolamine, n-C12:0) (EC 3.1.1.5), encoded by PLIM_RS06615 and PLIM_RS22410.
- H2O + L-2-Lysophosphatidylethanolamine ⇌ H+ + Glycerophosphoethanolamine + octadecenoate in the cytosol. Lysophospholipase L1 (2-acylglycerophosphoethanolamine, n-C18:1) (periplasm) (EC 3.1.1.5), encoded by PLIM_RS06615 and PLIM_RS22410.
- H2O + 2-Acyl-sn-glycero-3-phosphoethanolamine (n-C16:0) ⇌ H+ + Palmitate + Glycerophosphoethanolamine in the cytosol. Lysophospholipase L2 (2-acylglycerophosphoethanolamine, n-C16:0) (EC 3.1.1.5), encoded by PLIM_RS06615 and PLIM_RS22410.
- H2O + 1-hexadecanoyl-sn-glycerol 3-phosphate ⇌ 2 H+ + Glycerol-3-phosphate + Palmitate in the cytosol. Lysophospholipase L1 (2-acylglycerophosphotidate, n-C16:0) (periplasm) (EC 3.1.1.5), encoded by PLIM_RS06615 and PLIM_RS22410.
- H2O + 2-dodecanoyl-sn-glycerol 3-phosphate ⇌ 2 H+ + Glycerol-3-phosphate + ddca in the cytosol. Lysophospholipase L2 (2-acylglycerophosphotidate, n-C12:0) (EC 3.1.1.5), encoded by PLIM_RS06615 and PLIM_RS22410.
- H2O + 1-dodecanoyl-sn-glycerol 3-phosphate ⇌ H+ + Glycerol-3-phosphate + ddca in the cytosol. Lysophospholipase L1 (2-acylglycerophosphotidate, n-C12:0) (periplasm) (EC 3.1.1.5), encoded by PLIM_RS06615 and PLIM_RS22410.
- H2O + 2-octadec-11-enoyl-sn-glycerol 3-phosphate ⇌ 2 H+ + Glycerol-3-phosphate + octadecenoate in the cytosol. Lysophospholipase L2 (2-acylglycerophosphotidate, n-C18:1) (EC 3.1.1.5), encoded by PLIM_RS06615 and PLIM_RS22410.
- H2O + 1-octadec-11-enoyl-sn-glycerol 3-phosphate ⇌ 2 H+ + Glycerol-3-phosphate + octadecenoate in the cytosol. Lysophospholipase L1 (2-acylglycerophosphotidate, n-C18:1) (periplasm) (EC 3.1.1.5), encoded by PLIM_RS06615 and PLIM_RS22410.
- NADP + Glycerol-3-phosphate ⇌ NADPH + H+ + Glycerone-phosphate in the cytosol. sn-Glycerol-3-phosphate:NADP+ 2-oxidoreductase (EC 1.1.1.94), encoded by PLIM_RS06980. KEGG R00844.
- NAD + Glycerol-3-phosphate ⇌ NADH + H+ + Glycerone-phosphate in the cytosol. sn-Glycerol-3-phosphate:NAD+ 2-oxidoreductase (EC 1.1.1.8, 1.1.1.94), encoded by PLIM_RS06980. KEGG R00842.
- H+ + Glycerol-3-phosphate + Octadecanoyl-ACP → ACP + 1-octadecanoyl-sn-glycerol 3-phosphate in the cytosol. glycerol-3-phosphate acyltransferase (C18:0) (EC 2.3.1.15), encoded by PLIM_RS04365 and PLIM_RS13215.
- H2O + 1-octadecanoyl-sn-glycerol 3-phosphate ⇌ H+ + Glycerol-3-phosphate + ocdca in the cytosol. Lysophospholipase L1 (2-acylglycerophosphotidate, n-C18:0) (periplasm) (EC 3.1.1.5), encoded by PLIM_RS06615 and PLIM_RS22410.
- Glycerol-3-phosphate + CDP-1,2-dihexadecanoylglycerol ⇌ CMP + Phosphatidylglycerophosphate dihexadecanoyl in the cytosol. Phosphatidylglycerol synthase (n-C16:0) (EC 2.7.8.5), encoded by PLIM_RS07980.
- Glycerol-3-phosphate + CDP-1,2-dioctadec-11-enoylglycerol ⇌ CMP + Phosphatidylglycerophosphate dioctadec-11-enoyl in the cytosol. Phosphatidylglycerol synthase (n-C18:1) (EC 2.7.8.5), encoded by PLIM_RS07980.
- H2O + 2-octadecanoyl-sn-glycerol 3-phosphate ⇌ 2 H+ + Glycerol-3-phosphate + ocdca in the cytosol. Lysophospholipase L2 (2-acylglycerophosphotidate, n-C18:0) (EC 3.1.1.5), encoded by PLIM_RS06615 and PLIM_RS22410.
- H2O + 2-hexadec-9-enoyl-sn-glycerol 3-phosphate ⇌ 2 H+ + Glycerol-3-phosphate + hexadecenoate in the cytosol. Lysophospholipase L2 (2-acylglycerophosphotidate, n-C16:1) (EC 3.1.1.5), encoded by PLIM_RS06615 and PLIM_RS22410.
- Glycerol-3-phosphate + Dodecanoyl-ACP → ACP + 1-dodecanoyl-sn-glycerol 3-phosphate in the cytosol. glycerol-3-phosphate acyltransferase (C12:0) (EC 2.3.1.15), encoded by PLIM_RS04365 and PLIM_RS13215.
- H+ + Dodecanoyl-ACP + 1-dodecanoyl-sn-glycerol 3-phosphate → ACP + 1,2-didodecanoyl-sn-glycerol 3-phosphate in the cytosol. 1-tetradecanoyl-sn-glycerol 3-phosphate O-acyltransferase (n-C12:0) (EC 2.3.1.51), encoded by PLIM_RS03820 and PLIM_RS16080.
- CTP + 1,2-didodecanoyl-sn-glycerol 3-phosphate ⇌ PPi + H+ + CDP-1,2-didodecanoylglycerol in the cytosol. CDP-diacylglycerol synthetase (n-C12:0) (EC 2.7.7.41), encoded by PLIM_RS03825 and PLIM_RS17050.
- Glycerol-3-phosphate + CDP-1,2-didodecanoylglycerol ⇌ CMP + Phosphatidylglycerophosphate didodecanoyl in the cytosol. Phosphatidylglycerol synthase (n-C12:0) (EC 2.7.8.5), encoded by PLIM_RS07980.
- ATP + 1,2-Diacyl-sn-glycerol didodecanoyl ⇌ ADP + 1,2-didodecanoyl-sn-glycerol 3-phosphate in the cytosol. diacylglycerol kinase (n-C12:0) (EC 2.7.1.107), encoded by PLIM_RS14955.
- Glycerol-3-phosphate + CDP-1,2-dioctadecanoylglycerol ⇌ CMP + Phosphatidylglycerophosphate dioctadecanoyl in the cytosol. Phosphatidylglycerol synthase (n-C18:0) (EC 2.7.8.5), encoded by PLIM_RS07980.
- H2O + Phosphatidylglycerophosphate dioctadecanoyl → Phosphate + H+ + Phosphatidylglycerol dioctadecanoyl in the cytosol. phosphatidylglycerol phosphate phosphatase (n-C18:0) (EC 3.1.3.27), no gene assigned.
- H2O + 2-hexadecanoyl-sn-glycerol 3-phosphate ⇌ 2 H+ + Glycerol-3-phosphate + Palmitate in the cytosol. Lysophospholipase L2 (2-acylglycerophosphotidate, n-C16:0) (EC 3.1.1.5), encoded by PLIM_RS06615 and PLIM_RS22410.
- Glycerol-3-phosphate + Myristoyl-ACP → ACP + 1-tetradecanoyl-sn-glycerol 3-phosphate in the cytosol. glycerol-3-phosphate acyltransferase (C14:0) (EC 2.3.1.15), encoded by PLIM_RS04365 and PLIM_RS13215.
- H+ + Myristoyl-ACP + 1-tetradecanoyl-sn-glycerol 3-phosphate → ACP + 1,2-ditetradecanoyl-sn-glycerol 3-phosphate in the cytosol. 1-tetradecanoyl-sn-glycerol 3-phosphate O-acyltransferase (n-C14:0) (EC 2.3.1.51), encoded by PLIM_RS03820 and PLIM_RS16080.
- CTP + 1,2-ditetradecanoyl-sn-glycerol 3-phosphate ⇌ PPi + H+ + CDP-1,2-ditetradecanoylglycerol in the cytosol. CDP-diacylglycerol synthetase (n-C14:0) (EC 2.7.7.41), encoded by PLIM_RS03825 and PLIM_RS17050.
- Glycerol-3-phosphate + CDP-1,2-ditetradecanoylglycerol ⇌ CMP + Phosphatidylglycerophosphate ditetradecanoyl in the cytosol. Phosphatidylglycerol synthase (n-C14:0) (EC 2.7.8.5), encoded by PLIM_RS07980.
- ATP + 1,2-Diacyl-sn-glycerol ditetradecanoyl ⇌ ADP + 1,2-ditetradecanoyl-sn-glycerol 3-phosphate in the cytosol. diacylglycerol kinase (n-C14:0) (EC 2.7.1.107), encoded by PLIM_RS14955.
- H2O + 1-tetradecanoyl-sn-glycerol 3-phosphate ⇌ H+ + Glycerol-3-phosphate + Myristic acid in the cytosol. Lysophospholipase L1 (2-acylglycerophosphotidate, n-C14:0) (periplasm) (EC 3.1.1.5), encoded by PLIM_RS06615 and PLIM_RS22410.
- 2 H+ + Glycerol-3-phosphate + Octadecenoyl-ACP → ACP + 1-octadec-11-enoyl-sn-glycerol 3-phosphate in the cytosol. glycerol-3-phosphate acyltransferase (C18:1) (EC 2.3.1.15), encoded by PLIM_RS04365 and PLIM_RS13215.
- H+ + Octadecenoyl-ACP + 1-octadec-11-enoyl-sn-glycerol 3-phosphate → ACP + 1,2-dioctadec-11-enoyl-sn-glycerol 3-phosphate in the cytosol. 1-octadec-7-enoyl-sn-glycerol 3-phosphate O-acyltransferase (n-C18:1) (EC 2.3.1.51), encoded by PLIM_RS03820 and PLIM_RS16080.
- ATP + 1,2-Diacyl-sn-glycerol dioctadec-11-enoyl ⇌ ADP + 1,2-dioctadec-11-enoyl-sn-glycerol 3-phosphate in the cytosol. diacylglycerol kinase (n-C18:1) (EC 2.7.1.107), encoded by PLIM_RS14955.
- CTP + 1,2-dioctadec-11-enoyl-sn-glycerol 3-phosphate ⇌ PPi + H+ + CDP-1,2-dioctadec-11-enoylglycerol in the cytosol. CDP-diacylglycerol synthetase (n-C18:1) (EC 2.7.7.41), encoded by PLIM_RS03825 and PLIM_RS17050.
- Glycerol-3-phosphate + CDP-1,2-ditetradec-7-enoylglycerol ⇌ CMP + Phosphatidylglycerophosphate ditetradec-7-enoyl in the cytosol. Phosphatidylglycerol synthase (n-C14:1) (EC 2.7.8.5), encoded by PLIM_RS07980.
- H2O + 2-tetradecanoyl-sn-glycerol 3-phosphate ⇌ 2 H+ + Glycerol-3-phosphate + Myristic acid in the cytosol. Lysophospholipase L2 (2-acylglycerophosphotidate, n-C14:0) (EC 3.1.1.5), encoded by PLIM_RS06615 and PLIM_RS22410.
- 2 H+ + Glycerol-3-phosphate + Tetradecenoyl-ACP → ACP + 1-tetradec-7-enoyl-sn-glycerol 3-phosphate in the cytosol. glycerol-3-phosphate acyltransferase (C14:1) (EC 2.3.1.15), encoded by PLIM_RS04365 and PLIM_RS13215.
- H2O + 1-tetradec-7-enoyl-sn-glycerol 3-phosphate → 2 H+ + Glycerol-3-phosphate + tetradecenoate in the cytosol. Lysophospholipase L1 (2-acylglycerophosphotidate, n-C14:1) (periplasm) (EC 3.1.1.5), encoded by PLIM_RS06615 and PLIM_RS22410.
- 2 H+ + Glycerol-3-phosphate + Hexadecenoyl-ACP → ACP + 1-hexadec-9-enoyl-sn-glycerol 3-phosphate in the cytosol. glycerol-3-phosphate acyltransferase (C16:1) (EC 2.3.1.15), encoded by PLIM_RS04365 and PLIM_RS13215.
- H+ + Hexadecenoyl-ACP + 1-hexadec-9-enoyl-sn-glycerol 3-phosphate → ACP + 1,2-dihexadec-9-enoyl-sn-glycerol 3-phosphate in the cytosol. 1-hexadec-7-enoyl-sn-glycerol 3-phosphate O-acyltransferase (n-C16:1) (EC 2.3.1.51), encoded by PLIM_RS03820 and PLIM_RS16080.
- CTP + 1,2-dihexadec-9-enoyl-sn-glycerol 3-phosphate ⇌ PPi + H+ + CDP-1,2-dihexadec-9-enoylglycerol in the cytosol. CDP-diacylglycerol synthetase (n-C16:1) (EC 2.7.7.41), encoded by PLIM_RS03825 and PLIM_RS17050.
- Glycerol-3-phosphate + CDP-1,2-dihexadec-9-enoylglycerol ⇌ CMP + Phosphatidylglycerophosphate dihexadec-9-enoyl in the cytosol. Phosphatidylglycerol synthase (n-C16:1) (EC 2.7.8.5), encoded by PLIM_RS07980.
- ATP + 1,2-Diacyl-sn-glycerol dihexadec-9-enoyl ⇌ ADP + 1,2-dihexadec-9-enoyl-sn-glycerol 3-phosphate in the cytosol. diacylglycerol kinase (n-C16:1) (EC 2.7.1.107), encoded by PLIM_RS14955.
- H2O + 1-hexadec-9-enoyl-sn-glycerol 3-phosphate ⇌ 2 H+ + Glycerol-3-phosphate + hexadecenoate in the cytosol. Lysophospholipase L1 (2-acylglycerophosphotidate, n-C16:1) (periplasm) (EC 3.1.1.5), encoded by PLIM_RS06615 and PLIM_RS22410.
- 2 H+ + Glycerol-3-phosphate + Palmitoyl-ACP → ACP + 1-hexadecanoyl-sn-glycerol 3-phosphate in the cytosol. glycerol-3-phosphate acyltransferase (C16:0) (EC 2.3.1.15), encoded by PLIM_RS04365 and PLIM_RS13215.
- H+ + Palmitoyl-ACP + 1-hexadecanoyl-sn-glycerol 3-phosphate → ACP + 1,2-dihexadecanoyl-sn-glycerol 3-phosphate in the cytosol. 1-hexadecanoyl-sn-glycerol 3-phosphate O-acyltransferase (n-C16:0) (EC 2.3.1.51), encoded by PLIM_RS03820 and PLIM_RS16080.
- ATP + 1,2-Diacyl-sn-glycerol dihexadecanoyl ⇌ ADP + 1,2-dihexadecanoyl-sn-glycerol 3-phosphate in the cytosol. diacylglycerol kinase (n-C16:0) (EC 2.7.1.107), encoded by PLIM_RS14955.
- CTP + 1,2-dihexadecanoyl-sn-glycerol 3-phosphate ⇌ PPi + H+ + CDP-1,2-dihexadecanoylglycerol in the cytosol. CDP-diacylglycerol synthetase (n-C16:0) (EC 2.7.7.41), encoded by PLIM_RS03825 and PLIM_RS17050.
- H2O + 1-Acyl-sn-glycero-3-phosphoglycerol hexadec-9-enoyl ⇌ H+ + Glycerophosphoglycerol + hexadecenoate in the cytosol. Lysophospholipase L1 (2-acylglycerophosphoglycerol, n-C16:1) (periplasm) (EC 3.1.1.5), encoded by PLIM_RS06615 and PLIM_RS22410.
- H2O + Glycerophosphoglycerol → H+ + Glycerol-3-phosphate + Glycerol in the cytosol. Glycerophosphodiester phosphodiesterase (Glycerophosphoglycerol) (EC 3.1.4.46), encoded by PLIM_RS18845.
- H2O + 2-Acyl-sn-glycero-3-phosphoglycerol dodecanoyl ⇌ H+ + ddca + Glycerophosphoglycerol in the cytosol. Lysophospholipase L2 (2-acylglycerophosphoglycerol, n-C12:0) (EC 3.1.1.5), encoded by PLIM_RS06615 and PLIM_RS22410.
- H2O + 1-Acyl-sn-glycero-3-phosphoethanolamine dodecanoyl ⇌ H+ + Glycerophosphoethanolamine + ddca in the cytosol. Lysophospholipase L1 (2-acylglycerophosphoethanolamine, n-C12:0) (periplasm) (EC 3.1.1.5), encoded by PLIM_RS06615 and PLIM_RS22410.
- H2O + 2-Acyl-sn-glycero-3-phosphoethanolamine octadec-11-enoyl ⇌ H+ + Glycerophosphoethanolamine + octadecenoate in the cytosol. Lysophospholipase L2 (2-acylglycerophosphoethanolamine, n-C18:1) (EC 3.1.1.5), encoded by PLIM_RS06615 and PLIM_RS22410.
- H2O + 2-Acyl-sn-glycero-3-phosphoethanolamine tetradecanoyl ⇌ H+ + Glycerophosphoethanolamine + Myristic acid in the cytosol. Lysophospholipase L2 (2-acylglycerophosphoethanolamine, n-C14:0) (EC 3.1.1.5), encoded by PLIM_RS06615 and PLIM_RS22410.
- H2O + 2-Acyl-sn-glycero-3-phosphoethanolamine (n-C18:0) ⇌ H+ + Glycerophosphoethanolamine + ocdca in the cytosol. Lysophospholipase L2 (2-acylglycerophosphoethanolamine, n-C18:0) (EC 3.1.1.5), encoded by PLIM_RS06615 and PLIM_RS22410.
- H2O + 1-Acyl-sn-glycero-3-phosphoethanolamine tetradecanoyl ⇌ H+ + Glycerophosphoethanolamine + Myristic acid in the cytosol. Lysophospholipase L1 (2-acylglycerophosphoethanolamine, n-C14:0) (periplasm) (EC 3.1.1.5), encoded by PLIM_RS06615 and PLIM_RS22410.
- H2O + Glycerophosphoethanolamine → H+ + Glycerol-3-phosphate + Aminoethanol in the cytosol. sn-Glycero-3-phosphoethanolamine glycerophosphohydrolase (EC 3.1.4.2, 3.1.4.46), encoded by PLIM_RS18845. KEGG R01470.
- Aminoethanol → NH3 + Acetaldehyde in the cytosol. ethanolamine ammonia-lyase (acetaldehyde-forming) (EC 4.3.1.7), encoded by PLIM_RS09245 or PLIM_RS09250. KEGG R00749.
- H2O + 1-Acyl-sn-glycero-3-phosphoethanolamine hexadecanoyl ⇌ H+ + Palmitate + Glycerophosphoethanolamine in the cytosol. Lysophospholipase L1 (2-acylglycerophosphoethanolamine, n-C16:0) (periplasm) (EC 3.1.1.5), encoded by PLIM_RS06615 and PLIM_RS22410.
- H2O + 1-Acyl-sn-glycero-3-phosphoglycerol hexadecanoyl ⇌ H+ + Palmitate + Glycerophosphoglycerol in the cytosol. Lysophospholipase L1 (2-acylglycerophosphoglycerol, n-C16:0) (periplasm) (EC 3.1.1.5), encoded by PLIM_RS06615 and PLIM_RS22410.
- H2O + 2-Acyl-sn-glycero-3-phosphoglycerol hexadecanoyl ⇌ H+ + Palmitate + Glycerophosphoglycerol in the cytosol. Lysophospholipase L2 (2-acylglycerophosphoglycerol, n-C16:0) (EC 3.1.1.5), encoded by PLIM_RS06615 and PLIM_RS22410.
- H2O + 1-Acyl-sn-glycero-3-phosphoglycerol octadecanoyl ⇌ H+ + ocdca + Glycerophosphoglycerol in the cytosol. Lysophospholipase L1 (2-acylglycerophosphoglycerol, n-C18:0) (periplasm) (EC 3.1.1.5), encoded by PLIM_RS06615 and PLIM_RS22410.
- H2O + 2-Acyl-sn-glycero-3-phosphoglycerol octadecanoyl ⇌ H+ + ocdca + Glycerophosphoglycerol in the cytosol. Lysophospholipase L2 (2-acylglycerophosphoglycerol, n-C18:0) (EC 3.1.1.5), encoded by PLIM_RS06615 and PLIM_RS22410.
- H2O + 1-Acyl-sn-glycero-3-phosphoglycerol tetradec-7-enoyl ⇌ H+ + Glycerophosphoglycerol + tetradecenoate in the cytosol. Lysophospholipase L1 (2-acylglycerophosphoglycerol, n-C14:1) (periplasm) (EC 3.1.1.5), encoded by PLIM_RS06615 and PLIM_RS22410.
- H2O + 2-Acyl-sn-glycero-3-phosphoglycerol tetradecanoyl ⇌ H+ + Glycerophosphoglycerol + Myristic acid in the cytosol. Lysophospholipase L2 (2-acylglycerophosphoglycerol, n-C14:0) (EC 3.1.1.5), encoded by PLIM_RS06615 and PLIM_RS22410.
- H2O + 2-Acyl-sn-glycero-3-phosphoglycerol octadec-11-enoyl ⇌ H+ + Glycerophosphoglycerol + octadecenoate in the cytosol. Lysophospholipase L2 (2-acylglycerophosphoglycerol, n-C18:1) (EC 3.1.1.5), encoded by PLIM_RS06615 and PLIM_RS22410.
- H2O + 1-Acyl-sn-glycero-3-phosphoglycerol dodecanoyl ⇌ H+ + ddca + Glycerophosphoglycerol in the cytosol. Lysophospholipase L1 (2-acylglycerophosphoglycerol, n-C12:0) (periplasm) (EC 3.1.1.5), encoded by PLIM_RS06615 and PLIM_RS22410.
- H2O + 1-Acyl-sn-glycero-3-phosphoglycerol tetradecanoyl ⇌ H+ + Glycerophosphoglycerol + Myristic acid in the cytosol. Lysophospholipase L1 (2-acylglycerophosphoglycerol, n-C14:0) (periplasm) (EC 3.1.1.5), encoded by PLIM_RS06615 and PLIM_RS22410.
- H2O + 1-Acyl-sn-glycero-3-phosphoglycerol octadec-11-enoyl ⇌ H+ + Glycerophosphoglycerol + octadecenoate in the cytosol. Lysophospholipase L1 (2-acylglycerophosphoglycerol, n-C18:1) (periplasm) (EC 3.1.1.5), encoded by PLIM_RS06615 and PLIM_RS22410.
- H2O + 2-Acyl-sn-glycero-3-phosphoglycerol hexadec-9-enoyl ⇌ H+ + Glycerophosphoglycerol + hexadecenoate in the cytosol. Lysophospholipase L2 (2-acylglycerophosphoglycerol, n-C16:1) (EC 3.1.1.5), encoded by PLIM_RS06615 and PLIM_RS22410.
- H2O + 2-Acyl-sn-glycero-3-phosphoethanolamine hexadec-9-enoyl ⇌ H+ + Glycerophosphoethanolamine + hexadecenoate in the cytosol. Lysophospholipase L2 (2-acylglycerophosphoethanolamine, n-C16:1) (EC 3.1.1.5), encoded by PLIM_RS06615 and PLIM_RS22410.
- H2O + 1-Acyl-sn-glycero-3-phosphoethanolamine tetradec-7-enoyl ⇌ H+ + Glycerophosphoethanolamine + tetradecenoate in the cytosol. Lysophospholipase L1 (2-acylglycerophosphoethanolamine, n-C14:1) (periplasm) (EC 3.1.1.5), encoded by PLIM_RS06615 and PLIM_RS22410.
- H+ + Tetradecenoyl-ACP + 1-tetradec-7-enoyl-sn-glycerol 3-phosphate → ACP + 1,2-ditetradec-7-enoyl-sn-glycerol 3-phosphate in the cytosol. 1-tetradec-7-enoyl-sn-glycerol 3-phosphate O-acyltransferase (n-C14:1) (EC 2.3.1.51), encoded by PLIM_RS03820 and PLIM_RS16080.
- ATP + 1,2-Diacyl-sn-glycerol ditetradec-7-enoyl ⇌ ADP + 1,2-ditetradec-7-enoyl-sn-glycerol 3-phosphate in the cytosol. diacylglycerol kinase (n-C14:1) (EC 2.7.1.107), encoded by PLIM_RS14955.
- CTP + 1,2-ditetradec-7-enoyl-sn-glycerol 3-phosphate ⇌ PPi + H+ + CDP-1,2-ditetradec-7-enoylglycerol in the cytosol. CDP-diacylglycerol synthetase (n-C14:1) (EC 2.7.7.41), encoded by PLIM_RS03825 and PLIM_RS17050.
- 2 H+ + Octadecanoyl-ACP + 1-octadecanoyl-sn-glycerol 3-phosphate → ACP + 1,2-dioctadecanoyl-sn-glycerol 3-phosphate in the cytosol. 1-octadecanoyl-sn-glycerol 3-phosphate O-acyltransferase (n-C18:0) (EC 2.3.1.51), encoded by PLIM_RS03820 and PLIM_RS16080.
- CTP + 1,2-dioctadecanoyl-sn-glycerol 3-phosphate ⇌ PPi + H+ + CDP-1,2-dioctadecanoylglycerol in the cytosol. CDP-diacylglycerol synthetase (n-C18:0) (EC 2.7.7.41), encoded by PLIM_RS03825 and PLIM_RS17050.
- L-Serine + CDP-1,2-dioctadecanoylglycerol → CMP + 2 H+ + phosphatidylserine dioctadecanoyl in the cytosol. Phosphatidylserine syntase (n-C18:0) (EC 2.7.8.8), no gene assigned.
- 2 H+ + phosphatidylserine dioctadecanoyl → CO2 + phosphatidylethanolamine dioctadecanoyl in the cytosol. Phosphatidylserine decarboxylase (n-C18:0) (EC 4.1.1.65), no gene assigned.
- ATP + 1,2-Diacyl-sn-glycerol dioctadecanoyl ⇌ ADP + 1,2-dioctadecanoyl-sn-glycerol 3-phosphate in the cytosol. diacylglycerol kinase (n-C18:0) (EC 2.7.1.107), encoded by PLIM_RS14955.
- H2O + Glycerophosphocholine → H+ + Glycerol-3-phosphate + Choline in the cytosol. sn-Glycero-3-phosphocholine glycerophosphohydrolase (EC 3.1.4.2, 3.1.4.46), encoded by PLIM_RS18845. KEGG R01030.
- H2O + 2-Acyl-sn-glycero-3-phosphoglycerol tetradec-7-enoyl → H+ + Glycerophosphoglycerol + tetradecenoate in the cytosol. Lysophospholipase L2 (2-acylglycerophosphoglycerol, n-C14:1) (EC 3.1.1.5), encoded by PLIM_RS06615 and PLIM_RS22410.
- H2O + 2-Acyl-sn-glycero-3-phosphoethanolamine tetradec-7-enoyl → H+ + Glycerophosphoethanolamine + tetradecenoate in the cytosol. Lysophospholipase L2 (2-acylglycerophosphoethanolamine, n-C14:1) (EC 3.1.1.5), encoded by PLIM_RS06615 and PLIM_RS22410.
- H2O + H+ + L-2-Lysophosphatidylethanolamine → Glycerophosphoethanolamine + ocdca in the cytosol. Lysophospholipase L1 (2-acylglycerophosphoethanolamine, n-C18:0) (periplasm) (EC 3.1.1.5), encoded by PLIM_RS06615 and PLIM_RS22410.
- H2O + 2-tetradec-7-enoyl-sn-glycerol 3-phosphate → 2 H+ + Glycerol-3-phosphate + tetradecenoate in the cytosol. Lysophospholipase L2 (2-acylglycerophosphotidate, n-C14:1) (EC 3.1.1.5), encoded by PLIM_RS06615 and PLIM_RS22410.

Genes: PLIM_RS06615, PLIM_RS22410, PLIM_RS03820, PLIM_RS16080, PLIM_RS09245, PLIM_RS09250, PLIM_RS14955, PLIM_RS03825, PLIM_RS17050, PLIM_RS18845, PLIM_RS06980, PLIM_RS04365, PLIM_RS13215, PLIM_RS07980